One subsystem of Nostoc-punctiforme (paromita98/RECONSTRUCTION-OF-GENOME-SCALE-METABOLIC-MODEL), a genome-scale metabolic model of Nostoc punctiforme: 4 reactions.

1. chorismate pyruvate-lyase (4-hydroxybenzoate-forming), EC 4.1.3.40
   Chorismate => Pyruvate + 4-Hydroxybenzoate  (cytosol)

2. 2-amino-4-hydroxy-6-(D-erythro-1,2,3-trihydroxypropyl)-7,8-dihydropteridine glycolaldehyde-lyase, EC 4.1.2.25
   Dihydroneopterin => Glycolaldehyde + 6-hydroxymethyl dihydropterin  (cytosol)

3. ATP:2-amino-4-hydroxy-6-hydroxymethyl-7,8-dihydropteridine 6'-pyrophosphotransferase, EC 2.7.6.3
   ATP + 6-hydroxymethyl dihydropterin => H+ + AMP + 2-Amino-4-hydroxy-6-hydroxymethyl-7-8-dihydropteridinediphosphate  (cytosol)

4. 2-amino-4-hydroxy-6-hydroxymethyldihydropteridine diphosphokinase, EC 2.7.6.3
   ATP + 2-amino-6-[1-hydroxyethyl]-7-methyl-7,8-dihydropterin => 2 H+ + AMP + [1-(2-amino-7-methyl-4-oxo-7,8-dihydro-3H-pteridin-6-yl)]ethyl diphosphate  (cytosol)

Subsystem: tetrahydromethanopterin biosynthesis